Path2Models BMID000000140563: Ether lipid metabolism
Organism: Kineococcus radiotolerans (strain ATCC BAA-149 / DSM 14245 / SRS30216)
1 reaction and 1 gene.
The model assigns no subsystems; reactions are grouped by the KEGG pathway of their KEGG reaction, so a group may be only a fragment of its pathway. Arrows are two-way because the pipeline did not curate directions.

1. 1-Acyl-glycerone-3-phosphate:long-chain-alcohol O-3-phospho-2-oxopropanyltransferase, EC 2.5.1.26
   1-acylglycerone 3-phosphate + fatty alcohol <-> Long-chain acid anion + O-alkylglycerone phosphate  (intracellular)
   Genes: Krad_1001